fatty acid beta-oxidation II (peroxisome) in Hoylesella saccharolytica F0055
Subsystem of 1127699.140 (emmamglass/ProbioticsAndWomensHealth), a genome-scale metabolic model of Hoylesella saccharolytica F0055. It holds 3 reactions and 2 genes.
The model file names no subsystems; reactions are grouped by the subsystem or pathway that their identifiers have in BiGG, VMH, KEGG or MetaCyc, so a group may be only a fragment of its pathway.
The model names genes by KEGG entries, such as lkm:EFP84_03675. These are probably homologs, not this organism's own genes.

1. Acyl-Coa Oxidase (rxn35692_c), EC 1.3.3.6
   O2 + Myristoyl-CoA => H2O2 + (2E)-Tetradecenoyl-CoA  (cytosol)
   Genes: lkm:EFP84_03675

2. Acyl-Coa Oxidase (rxn35691_c), EC 1.3.3.6
   O2 + Palmitoyl-CoA => (2E)-Hexadecenoyl-CoA + H2O2  (cytosol)
   Genes: lkm:EFP84_03675

3. Acyl-Coa Oxidase (rxn35693_c), EC 1.3.3.6
   Hexanoyl-CoA + O2 => (2E)-Hexenoyl-CoA + H2O2  (cytosol)
   Genes: lkm:EFP84_03675 or fnu:FN1424

Genes: lkm:EFP84_03675, fnu:FN1424